Transport, Inner Membrane in Escherichia coli str. K-12 substr. MG1655 (part 1 of 2)
Subsystem of model (coltonlloyd/OptAux), a genome-scale metabolic model of Escherichia coli str. K-12 substr. MG1655. It holds 332 reactions and 248 genes.

reaction | equation | compartment | EC | gene rule | PMID
1,2 diacylglycerol transport via flipping (periplasm to cytoplasm, n-C12:0) | 1,2-Diacyl-sn-glycerol (didodecanoyl, n-C12:0) [periplasm] => 1,2-Diacyl-sn-glycerol (didodecanoyl, n-C12:0) [cytosol] | several | - | - | -
1,2 diacylglycerol transport via flipping (periplasm to cytoplasm, n-C14:0) | 1,2-Diacyl-sn-glycerol (ditetradecanoyl, n-C14:0) [periplasm] => 1,2-Diacyl-sn-glycerol (ditetradecanoyl, n-C14:0) [cytosol] | several | - | - | -
1,2 diacylglycerol transport via flipping (periplasm to cytoplasm, n-C14:1) | 1,2-Diacyl-sn-glycerol (ditetradec-7-enoyl, n-C14:1) [periplasm] => 1,2-Diacyl-sn-glycerol (ditetradec-7-enoyl, n-C14:1) [cytosol] | several | - | - | -
1,2 diacylglycerol transport via flipping (periplasm to cytoplasm, n-C16:0) | 1,2-Diacyl-sn-glycerol (dihexadecanoyl, n-C16:0) [periplasm] => 1,2-Diacyl-sn-glycerol (dihexadecanoyl, n-C16:0) [cytosol] | several | - | - | -
1,2 diacylglycerol transport via flipping (periplasm to cytoplasm, n-C16:1) | 1,2-Diacyl-sn-glycerol (dihexadec-9-enoyl, n-C16:1) [periplasm] => 1,2-Diacyl-sn-glycerol (dihexadec-9-enoyl, n-C16:1) [cytosol] | several | - | - | -
1,2 diacylglycerol transport via flipping (periplasm to cytoplasm, n-C18:0) | 1,2-Diacyl-sn-glycerol (dioctadecanoyl, n-C18:0) [periplasm] => 1,2-Diacyl-sn-glycerol (dioctadecanoyl, n-C18:0) [cytosol] | several | - | - | -
1,2 diacylglycerol transport via flipping (periplasm to cytoplasm, n-C18:1) | 1,2-Diacyl-sn-glycerol (dioctadec-11-enoyl, n-C18:1) [periplasm] => 1,2-Diacyl-sn-glycerol (dioctadec-11-enoyl, n-C18:1) [cytosol] | several | - | - | -
(R)-Propane-1,2-diol facilitated transport (periplasm) | (R)-Propane-1,2-diol [periplasm] <=> (R)-Propane-1,2-diol [cytosol] | several | - | - | -
(S)-Propane-1,2-diol facilitated transport (periplasm) | (S)-Propane-1,2-diol [periplasm] <=> (S)-Propane-1,2-diol [cytosol] | several | - | - | -
1,4-alpha-D-glucan transport via ABC system (periplasm) | 1,4-alpha-D-glucan [periplasm] + H2O [cytosol] + ATP [cytosol] => 1,4-alpha-D-glucan [cytosol] + H+ [cytosol] + ADP [cytosol] + Phosphate [cytosol] | several | - | malE [b4034] and malF [b4033] and malG [b4032] and malK [b4035] | -
2,3-diaminopropionate transport in via proton symport | H+ [periplasm] + 2,3-diaminopropionate [periplasm] => H+ [cytosol] + 2,3-diaminopropionate [cytosol] | several | - | - | -
2-Acyl-sn-glycero-3-phosphatidate (n-C12:0) transporter via facilitated diffusion (periplasm) | 2-dodecanoyl-sn-glycerol 3-phosphate [periplasm] => 2-dodecanoyl-sn-glycerol 3-phosphate [cytosol] | several | - | lplT [b2835] | -
2-Acyl-sn-glycero-3-phosphatidate (n-C14:0) transporter via facilitated diffusion (periplasm) | 2-tetradecanoyl-sn-glycerol 3-phosphate [periplasm] => 2-tetradecanoyl-sn-glycerol 3-phosphate [cytosol] | several | - | lplT [b2835] | -
2-Acyl-sn-glycero-3-phosphatidate (n-C14:1) transporter via facilitated diffusion (periplasm) | 2-tetradec-7-enoyl-sn-glycerol 3-phosphate [periplasm] => 2-tetradec-7-enoyl-sn-glycerol 3-phosphate [cytosol] | several | - | lplT [b2835] | -
2-Acyl-sn-glycero-3-phosphatidate (n-C16:0) transporter via facilitated diffusion (periplasm) | 2-hexadecanoyl-sn-glycerol 3-phosphate [periplasm] => 2-hexadecanoyl-sn-glycerol 3-phosphate [cytosol] | several | - | lplT [b2835] | -
2-Acyl-sn-glycero-3-phosphatidate (n-C16:1) transporter via facilitated diffusion (periplasm) | 2-hexadec-9-enoyl-sn-glycerol 3-phosphate [periplasm] => 2-hexadec-9-enoyl-sn-glycerol 3-phosphate [cytosol] | several | - | lplT [b2835] | -
2-Acyl-sn-glycero-3-phosphatidate (n-C18:0) transporter via facilitated diffusion (periplasm) | 2-octadecanoyl-sn-glycerol 3-phosphate [periplasm] => 2-octadecanoyl-sn-glycerol 3-phosphate [cytosol] | several | - | lplT [b2835] | -
2-Acyl-sn-glycero-3-phosphatidate (n-C18:1) transporter via facilitated diffusion (periplasm) | 2-octadec-11-enoyl-sn-glycerol 3-phosphate [periplasm] => 2-octadec-11-enoyl-sn-glycerol 3-phosphate [cytosol] | several | - | lplT [b2835] | -
2-Acyl-sn-glycero-3-phosphoethanolamine (n-C12:0) transporter via facilitated diffusion (periplasm) | 2-Acyl-sn-glycero-3-phosphoethanolamine (n-C12:0) [periplasm] => 2-Acyl-sn-glycero-3-phosphoethanolamine (n-C12:0) [cytosol] | several | - | lplT [b2835] | -
2-Acyl-sn-glycero-3-phosphoethanolamine (n-C14:0) transporter via facilitated diffusion (periplasm) | 2-Acyl-sn-glycero-3-phosphoethanolamine (n-C14:0) [periplasm] => 2-Acyl-sn-glycero-3-phosphoethanolamine (n-C14:0) [cytosol] | several | - | lplT [b2835] | -
2-Acyl-sn-glycero-3-phosphoethanolamine (n-C14:1) transporter via facilitated diffusion (periplasm) | 2-Acyl-sn-glycero-3-phosphoethanolamine (n-C14:1) [periplasm] => 2-Acyl-sn-glycero-3-phosphoethanolamine (n-C14:1) [cytosol] | several | - | lplT [b2835] | -
2-Acyl-sn-glycero-3-phosphoethanolamine (n-C16:0) transporter via facilitated diffusion (periplasm) | 2-Acyl-sn-glycero-3-phosphoethanolamine (n-C16:0) [periplasm] => 2-Acyl-sn-glycero-3-phosphoethanolamine (n-C16:0) [cytosol] | several | - | lplT [b2835] | -
2-Acyl-sn-glycero-3-phosphoethanolamine (n-C16:1) transporter via facilitated diffusion (periplasm) | 2-Acyl-sn-glycero-3-phosphoethanolamine (n-C16:1) [periplasm] => 2-Acyl-sn-glycero-3-phosphoethanolamine (n-C16:1) [cytosol] | several | - | lplT [b2835] | -
2-Acyl-sn-glycero-3-phosphoethanolamine (n-C18:0) transporter via facilitated diffusion (periplasm) | 2-Acyl-sn-glycero-3-phosphoethanolamine (n-C18:0) [periplasm] => 2-Acyl-sn-glycero-3-phosphoethanolamine (n-C18:0) [cytosol] | several | - | lplT [b2835] | -
2-Acyl-sn-glycero-3-phosphoethanolamine (n-C18:1) transporter via facilitated diffusion (periplasm) | 2-Acyl-sn-glycero-3-phosphoethanolamine (n-C18:1) [periplasm] => 2-Acyl-sn-glycero-3-phosphoethanolamine (n-C18:1) [cytosol] | several | - | lplT [b2835] | -
2-Acyl-sn-glycero-3-phosphoglycerol (n-C12:0) transporter via facilitated diffusion (periplasm) | 2-Acyl-sn-glycero-3-phosphoglycerol (n-C12:0) [periplasm] => 2-Acyl-sn-glycero-3-phosphoglycerol (n-C12:0) [cytosol] | several | - | lplT [b2835] | -
2-Acyl-sn-glycero-3-phosphoglycerol (n-C14:0) transporter via facilitated diffusion (periplasm) | 2-Acyl-sn-glycero-3-phosphoglycerol (n-C14:0) [periplasm] => 2-Acyl-sn-glycero-3-phosphoglycerol (n-C14:0) [cytosol] | several | - | lplT [b2835] | -
2-Acyl-sn-glycero-3-phosphoglycerol (n-C14:1) transporter via facilitated diffusion (periplasm) | 2-Acyl-sn-glycero-3-phosphoglycerol (n-C14:1) [periplasm] => 2-Acyl-sn-glycero-3-phosphoglycerol (n-C14:1) [cytosol] | several | - | lplT [b2835] | -
2-Acyl-sn-glycero-3-phosphoglycerol (n-C16:0) transporter via facilitated diffusion (periplasm) | 2-Acyl-sn-glycero-3-phosphoglycerol (n-C16:0) [periplasm] => 2-Acyl-sn-glycero-3-phosphoglycerol (n-C16:0) [cytosol] | several | - | lplT [b2835] | -
2-Acyl-sn-glycero-3-phosphoglycerol (n-C16:1) transporter via facilitated diffusion (periplasm) | 2-Acyl-sn-glycero-3-phosphoglycerol (n-C16:1) [periplasm] => 2-Acyl-sn-glycero-3-phosphoglycerol (n-C16:1) [cytosol] | several | - | lplT [b2835] | -
2-Acyl-sn-glycero-3-phosphoglycerol (n-C18:0) transporter via facilitated diffusion (periplasm) | 2-Acyl-sn-glycero-3-phosphoglycerol (n-C18:0) [periplasm] => 2-Acyl-sn-glycero-3-phosphoglycerol (n-C18:0) [cytosol] | several | - | lplT [b2835] | -
2-Acyl-sn-glycero-3-phosphoglycerol (n-C18:1) transporter via facilitated diffusion (periplasm) | 2-Acyl-sn-glycero-3-phosphoglycerol (n-C18:1) [periplasm] => 2-Acyl-sn-glycero-3-phosphoglycerol (n-C18:1) [cytosol] | several | - | lplT [b2835] | -
3-hydroxypropionate transport via proton symport (periplasm) | 3-Hydroxypropanoate [cytosol] + H+ [cytosol] => 3-Hydroxypropanoate [periplasm] + H+ [periplasm] | several | - | - | -
5-Dehydro-D-gluconate transport via proton symport, reversible (periplasm) | 5-Dehydro-D-gluconate [periplasm] + H+ [periplasm] <=> 5-Dehydro-D-gluconate [cytosol] + H+ [cytosol] | several | - | idnT [b4265] | -
5-Methylthio-D-ribose transport via proton symport (periplasm) | 5-Methylthio-D-ribose [cytosol] + H+ [cytosol] => H+ [periplasm] + 5-Methylthio-D-ribose [periplasm] | several | - | - | -
Acetoacetate transport via proton symport  (periplasm) | Acetoacetate [periplasm] + H+ [periplasm] <=> Acetoacetate [cytosol] + H+ [cytosol] | several | - | atoE [b2223] | -
Acetaldehyde reversible transport (periplasm) | Acetaldehyde [periplasm] <=> Acetaldehyde [cytosol] | several | - | none (spontaneous) | -
N-Acetyl-D-glucosamine transport via PEP:Pyr PTS  (periplasm) | Phosphoenolpyruvate [cytosol] + N-Acetyl-D-glucosamine [periplasm] => Pyruvate [cytosol] + N-Acetyl-D-glucosamine 6-phosphate [cytosol] | several | - | (crr [b2417] and ptsG [b1101] and ptsH [b2415] and ptsI [b2416]) or (nagE [b0679] and ptsH [b2415] and ptsI [b2416]) | -
Pyruvate reversible transport via proton symport (periplasm) | Pyruvate [periplasm] + H+ [periplasm] <=> Pyruvate [cytosol] + H+ [cytosol] | several | - | - | -
N-acetyl-D-mannosamine transport via PTS  (periplasm) | N-Acetyl-D-mannosamine [periplasm] + Phosphoenolpyruvate [cytosol] => Pyruvate [cytosol] + N-Acetyl-D-mannosamine 6-phosphate [cytosol] | several | - | manX [b1817] and manY [b1818] and manZ [b1819] and ptsH [b2415] and ptsI [b2416] | -
N-acetylmuramate transport via PEP:Pyr PTS (periplasm) | Phosphoenolpyruvate [cytosol] + N-Acetylmuramate [periplasm] => N-acetylmuramate 6-phosphate [cytosol] + Pyruvate [cytosol] | several | - | crr [b2417] and murP [b2429] and ptsH [b2415] and ptsI [b2416] | -
N-acetylneuraminate proton symport (periplasm) | N-Acetylneuraminate [periplasm] + H+ [periplasm] => N-Acetylneuraminate [cytosol] + H+ [cytosol] | several | - | nanT [b3224] | -
O-Acetyl-L-serine export via facilitated transport | O-Acetyl-L-serine [cytosol] => O-Acetyl-L-serine [periplasm] | several | - | eamB [b2578] or eamA [b1533] | -
Acetate reversible transport via proton symport (periplasm) | Acetate [periplasm] + H+ [periplasm] <=> Acetate [cytosol] + H+ [cytosol] | several | - | - | -
Na+/Acetate symport (periplasm) | Sodium [periplasm] + Acetate [periplasm] => Acetate [cytosol] + Sodium [cytosol] | several | - | actP [b4067] | -
Adenine transport via proton symport (reversible) (periplasm) | Adenine [periplasm] + H+ [periplasm] <=> Adenine [cytosol] + H+ [cytosol] | several | - | xanP [b3654] or adeP [b3714] | -
Adenosine transport in via proton symport (periplasm) | H+ [periplasm] + Adenosine [periplasm] => Adenosine [cytosol] + H+ [cytosol] | several | - | nupG [b2964] or nupC [b2393] | -
Adenosine transport in via proton symport (periplasm) | H+ [periplasm] + Adenosine [periplasm] <=> Adenosine [cytosol] + H+ [cytosol] | several | - | xapB [b2406] | -
Adenosylcobalamin transport via ABC system (periplasm) | H2O [cytosol] + ATP [cytosol] + Adenosylcobalamin [periplasm] => Adenosylcobalamin [cytosol] + H+ [cytosol] + ADP [cytosol] + Phosphate [cytosol] | several | - | btuC [b1711] and btuD [b1709] and btuF [b0158] | -
2-oxoglutarate reversible transport via symport (periplasm) | 2-Oxoglutarate [periplasm] + H+ [periplasm] <=> 2-Oxoglutarate [cytosol] + H+ [cytosol] | several | - | kgtP [b2587] | -
D-alanyl-D-alanine (DalaDala) transport via ABC system (periplasm) | H2O [cytosol] + ATP [cytosol] + D-Alanyl-D-alanine [periplasm] => H+ [cytosol] + ADP [cytosol] + Phosphate [cytosol] + D-Alanyl-D-alanine [cytosol] | several | - | (ddpA [b1487] and ddpB [b1486] and ddpC [b1485] and ddpD [b1484] and ddpF [b1483]) or (dppA [b3544] and dppB [b3543] and dppC [b3542] and dppD [b3541] and dppF [b3540]) | -
L-alanine transport via ABC system (periplasm) | H2O [cytosol] + ATP [cytosol] + L-Alanine [periplasm] => L-Alanine [cytosol] + H+ [cytosol] + ADP [cytosol] + Phosphate [cytosol] | several | - | livF [b3454] and livG [b3455] and livH [b3457] and livJ [b3460] and livM [b3456] | -
L-alanine transport in via proton symport (periplasm) | H+ [periplasm] + L-Alanine [periplasm] <=> L-Alanine [cytosol] + H+ [cytosol] | several | - | - | -
L-alanine transport in via proton symport (periplasm) | H+ [periplasm] + L-Alanine [periplasm] => L-Alanine [cytosol] + H+ [cytosol] | several | - | cycA [b4208] | -
L-alanine transport in via sodium symport (periplasm) | Sodium [periplasm] + L-Alanine [periplasm] => Sodium [cytosol] + L-Alanine [cytosol] | several | - | yaaJ [b0007] | -
Allantoin transport in via proton symport (periplasm) | H+ [periplasm] + Allantoin [periplasm] <=> H+ [cytosol] + Allantoin [cytosol] | several | - | allW [b0511] | -
D-allose transport via ABC system (periplasm) | H2O [cytosol] + ATP [cytosol] + D-Allose [periplasm] => Phosphate [cytosol] + H+ [cytosol] + ADP [cytosol] + D-Allose [cytosol] | several | - | alsA [b4087] and alsB [b4088] and alsC [b4086] | -
Aerobactin transport via ABC system (periplasm) | H2O [cytosol] + ATP [cytosol] + Aerobactin [periplasm] => Aerobactin [cytosol] + ADP [cytosol] + H+ [cytosol] + Phosphate [cytosol] | several | - | fhuB [b0153] and fhuC [b0151] and fhuD [b0152] | -
Arbutin transport via PEP:Pyr PTS (periplasm) | Arbutin [periplasm] + Phosphoenolpyruvate [cytosol] => Pyruvate [cytosol] + Arbutin 6-phosphate [cytosol] | several | - | (bglF [b3722] and ptsH [b2415] and ptsI [b2416]) or (ascF [b2715] and ptsH [b2415] and ptsI [b2416]) | -
L-ascorbate transport via PEP:Pyr PTS (periplasm) | Phosphoenolpyruvate [cytosol] + L-Ascorbate [periplasm] => Pyruvate [cytosol] + L-ascorbate-6-phosphate [cytosol] | several | - | ptsH [b2415] and ptsI [b2416] and ulaC [b4195] and ulaB [b4194] and ulaA [b4193] | -
L-asparagine transport via ABC system (periplasm) | H2O [cytosol] + ATP [cytosol] + L-Asparagine [periplasm] => L-Asparagine [cytosol] + H+ [cytosol] + ADP [cytosol] + Phosphate [cytosol] | several | - | - | -
L-asparagine reversible transport via proton symport (periplasm) | L-Asparagine [periplasm] + H+ [periplasm] <=> L-Asparagine [cytosol] + H+ [cytosol] | several | - | ansP [b1453] | -
Arsenite efflux via ATP hydrolysis (periplasm) | H2O [cytosol] + ATP [cytosol] + Arsenite [cytosol] => Arsenite [periplasm] + H+ [cytosol] + ADP [cytosol] + Phosphate [cytosol] | several | 3.6.3.16 | arsB [b3502] | -
L-aspartate transport via ABC system (periplasm) | H2O [cytosol] + ATP [cytosol] + L-Aspartate [periplasm] => Phosphate [cytosol] + L-Aspartate [cytosol] + H+ [cytosol] + ADP [cytosol] | several | 3.6.3.21 | gltI [b0655] and gltJ [b0654] and gltK [b0653] and gltL [b0652] | -
L-aspartate transport in via proton symport (periplasm) | L-Aspartate [periplasm] + H+ [periplasm] <=> L-Aspartate [cytosol] + H+ [cytosol] | several | - | - | -
Aspartate transport via proton symport (2 H) (periplasm) | L-Aspartate [periplasm] + 2 H+ [periplasm] => L-Aspartate [cytosol] + 2 H+ [cytosol] | several | - | dctA [b3528] | -
L-asparate transport via proton symport (3 H) (periplasm) | L-Aspartate [periplasm] + 3 H+ [periplasm] => L-Aspartate [cytosol] + 3 H+ [cytosol] | several | - | dcuA [b4138] or dcuB [b4123] | -
L-aspartate transport in via proton symport (periplasm) | L-Aspartate [periplasm] + H+ [periplasm] => L-Aspartate [cytosol] + H+ [cytosol] | several | - | gltP [b4077] | -
Beta-alanine transport in via proton symport (periplasm) | H+ [periplasm] + Beta-Alanine [periplasm] => Beta-Alanine [cytosol] + H+ [cytosol] | several | - | cycA [b4208] | -
Biotin transport via proton symport (periplasm) | Biotin [periplasm] + H+ [periplasm] => Biotin [cytosol] + H+ [cytosol] | several | - | - | -
Butanesulfonate transport via ABC system (periplasm) | H2O [cytosol] + ATP [cytosol] + Butanesulfonate [periplasm] => Phosphate [cytosol] + Butanesulfonate [cytosol] + H+ [cytosol] + ADP [cytosol] | several | - | (ssuA [b0936] and ssuB [b0933] and ssuC [b0934]) or (tauA [b0365] and tauB [b0366] and tauC [b0367]) | -
Butyrate transport via proton symport, reversible (periplasm) | H+ [periplasm] + Butyrate (n-C4:0) [periplasm] <=> H+ [cytosol] + Butyrate (n-C4:0) [cytosol] | several | - | atoE [b2223] | -
Cobinamide transport via ABC system (uptake, periplasm) | Cobinamide [periplasm] + H2O [cytosol] + ATP [cytosol] => Cobinamide [cytosol] + H+ [cytosol] + ADP [cytosol] + Phosphate [cytosol] | several | 3.6.3.33 | btuC [b1711] and btuD [b1709] and btuF [b0158] | -
Cob(1)alamin transport via ABC system (periplasm) | Cob(I)alamin [periplasm] + H2O [cytosol] + ATP [cytosol] => Cob(I)alamin [cytosol] + H+ [cytosol] + ADP [cytosol] + Phosphate [cytosol] | several | 3.6.3.33 | btuC [b1711] and btuD [b1709] and btuF [b0158] | -
L-Cysteinylglycine (Cys-Gly) transport via ABC system (periplasm) | H2O [cytosol] + ATP [cytosol] + Cys-Gly [periplasm] => H+ [cytosol] + ADP [cytosol] + Phosphate [cytosol] + Cys-Gly [cytosol] | several | - | dppA [b3544] and dppB [b3543] and dppC [b3542] and dppD [b3541] and dppF [b3540] | -
Choline transport via ABC system (periplasm) | H2O [cytosol] + Choline [periplasm] + ATP [cytosol] => Choline [cytosol] + H+ [cytosol] + ADP [cytosol] + Phosphate [cytosol] | several | - | yehW [b2128] and yehX [b2129] and yehY [b2130] and osmF [b2131] | -
Choline transport via proton symport (periplasm) | Choline [periplasm] + H+ [periplasm] => Choline [cytosol] + H+ [cytosol] | several | - | betT [b0314] or yeaV [b1801] | -
Chitobiose transport via PEP:Pyr PTS (periplasm) | Phosphoenolpyruvate [cytosol] + N,N'-diacetylchitobiose [periplasm] => Pyruvate [cytosol] + Diacetylchitobiose-6-phosphate [cytosol] | several | - | ptsI [b2416] | -
CO2 transporter via diffusion (periplasm) | CO2 [periplasm] <=> CO2 [cytosol] | several | - | none (spontaneous) | -
Coprogen transport via ABC system (periplasm) | H2O [cytosol] + ATP [cytosol] + Coprogen [periplasm] => Coprogen [cytosol] + H+ [cytosol] + ADP [cytosol] + Phosphate [cytosol] | several | - | fhuB [b0153] and fhuC [b0151] and fhuD [b0152] | -
L-carnitine transport via ABC system (periplasm) | H2O [cytosol] + ATP [cytosol] + L-Carnitine [periplasm] => L-Carnitine [cytosol] + H+ [cytosol] + ADP [cytosol] + Phosphate [cytosol] | several | - | proV [b2677] and proW [b2678] and proX [b2679] | -
L-carnitine outward transport (H+ antiport) | L-Carnitine [periplasm] + H+ [periplasm] <=> L-Carnitine [cytosol] + H+ [cytosol] | several | - | proP [b4111] | -
Carnitine/butyrobetaine antiporter (periplasm) | L-Carnitine [periplasm] + Gamma-butyrobetaine [cytosol] => L-Carnitine [cytosol] + Gamma-butyrobetaine [periplasm] | several | - | caiT [b0040] | -
Cytosine transport in via proton symport (periplasm) | Cytosine [periplasm] + H+ [periplasm] => Cytosine [cytosol] + H+ [cytosol] | several | - | codB [b0336] | -
Crotonobetaine transport via ABC system (periplasm) | H2O [cytosol] + ATP [cytosol] + Crotonobetaine [periplasm] => H+ [cytosol] + ADP [cytosol] + Phosphate [cytosol] + Crotonobetaine [cytosol] | several | - | proV [b2677] and proW [b2678] and proX [b2679] | -
Cronobetaine outward transport (H+ antiport) | Crotonobetaine [periplasm] + H+ [periplasm] <=> H+ [cytosol] + Crotonobetaine [cytosol] | several | - | proP [b4111] | -
Cyanate transport via proton symport (periplasm) | Cyanate [periplasm] + H+ [periplasm] => Cyanate [cytosol] + H+ [cytosol] | several | - | cynX [b0341] | -
D-cysteine uptake via ABC system (periplasm) | H2O [cytosol] + ATP [cytosol] + D-Cysteine [periplasm] => H+ [cytosol] + ADP [cytosol] + D-Cysteine [cytosol] + Phosphate [cytosol] | several | - | - | -
Cytidine transport in via proton symport (periplasm) | Cytidine [periplasm] + H+ [periplasm] => Cytidine [cytosol] + H+ [cytosol] | several | - | nupC [b2393] or nupG [b2964] | -
Cytidine transport in via proton symport (periplasm) | Cytidine [periplasm] + H+ [periplasm] <=> Cytidine [cytosol] + H+ [cytosol] | several | - | xapB [b2406] | -
D-lactate transport via proton symport (periplasm) | H+ [periplasm] + D-Lactate [periplasm] <=> D-Lactate [cytosol] + H+ [cytosol] | several | - | lldP [b3603] or glcA [b2975] | -
Deoxyadenosine transport in via proton symport (periplasm) | Deoxyadenosine [periplasm] + H+ [periplasm] => Deoxyadenosine [cytosol] + H+ [cytosol] | several | - | nupG [b2964] or nupC [b2393] | -
D-alanine transport in via proton symport (periplasm) | H+ [periplasm] + D-Alanine [periplasm] => D-Alanine [cytosol] + H+ [cytosol] | several | - | cycA [b4208] | -
M-diaminopimelic acid ABC transport (periplasm) | H2O [cytosol] + ATP [cytosol] + Meso-2,6-Diaminoheptanedioate [periplasm] => Meso-2,6-Diaminoheptanedioate [cytosol] + ADP [cytosol] + Phosphate [cytosol] + H+ [cytosol] | several | - | - | -
Deoxycytidine transport in via proton symport (periplasm) | Deoxycytidine [periplasm] + H+ [periplasm] => Deoxycytidine [cytosol] + H+ [cytosol] | several | - | nupC [b2393] or nupG [b2964] | -
2-dehydro-3-deoxy-D-gluconate transport via proton symport, reversible (periplasm) | 2-Dehydro-3-deoxy-D-gluconate [periplasm] + H+ [periplasm] <=> 2-Dehydro-3-deoxy-D-gluconate [cytosol] + H+ [cytosol] | several | - | kdgT [b3909] | -
Deoxyguanosine transport in via proton symport (periplasm) | Deoxyguanosine [periplasm] + H+ [periplasm] => Deoxyguanosine [cytosol] + H+ [cytosol] | several | - | nupG [b2964] | -
Dihydroxyacetone transport via facilitated diffusion (periplasm) | Dihydroxyacetone [periplasm] <=> Dihydroxyacetone [cytosol] | several | - | - | -
Deoxyinosine transport in via proton symport (periplasm) | Deoxyinosine [periplasm] + H+ [periplasm] => Deoxyinosine [cytosol] + H+ [cytosol] | several | - | nupG [b2964] | -
Dimethyl sulfoxide transport via diffusion (periplasm) | Dimethyl sulfoxide [periplasm] <=> Dimethyl sulfoxide [cytosol] | several | - | none (spontaneous) | -
D-serine transport in via proton symport (periplasm) | D-Serine [periplasm] + H+ [periplasm] => D-Serine [cytosol] + H+ [cytosol] | several | - | cycA [b4208] | -
Deoxyuridine transport in via proton symport (periplasm) | H+ [periplasm] + Deoxyuridine [periplasm] => H+ [cytosol] + Deoxyuridine [cytosol] | several | - | nupG [b2964] or nupC [b2393] | -
Ethanolamine transport in via proton symport | H+ [periplasm] + Ethanolamine [periplasm] => Ethanolamine [cytosol] + H+ [cytosol] | several | - | - | -
Ethanesulfonate transport via ABC system (periplasm) | H2O [cytosol] + ATP [cytosol] + Ethanesulfonate [periplasm] => Ethanesulfonate [cytosol] + H+ [cytosol] + ADP [cytosol] + Phosphate [cytosol] | several | - | ssuA [b0936] and ssuB [b0933] and ssuC [b0934] | -
Ethanol reversible transport via diffusion (periplasm) | Ethanol [periplasm] <=> Ethanol [cytosol] | several | - | none (spontaneous) | -
Fructose-6-phosphate transport via phosphate antiport (periplasm) | 2 Phosphate [cytosol] + D-Fructose 6-phosphate [periplasm] => 2 Phosphate [periplasm] + D-Fructose 6-phosphate [cytosol] | several | - | uhpT [b3666] | -
Formaldehyde transport via diffusion (periplasm) | Formaldehyde [periplasm] <=> Formaldehyde [cytosol] | several | - | none (spontaneous) | -
Enterochelin transport (secretion) | H+ [periplasm] + Enterochelin [cytosol] => Enterochelin [periplasm] + H+ [cytosol] | several | - | entS [b0591] | -
Fructoselysine transport via proton symport (periplasm) | Fructoselysine [periplasm] + H+ [periplasm] => Fructoselysine [cytosol] + H+ [cytosol] | several | - | frlA [b3370] | -
D-fructuronate transport via proton symport, reversible (periplasm) | D-Fructuronate [periplasm] + H+ [periplasm] <=> H+ [cytosol] + D-Fructuronate [cytosol] | several | - | gntP [b4321] | -
Fructose transport via PEP:Pyr PTS (f6p generating) (periplasm) | Phosphoenolpyruvate [cytosol] + D-Fructose [periplasm] => Pyruvate [cytosol] + D-Fructose 6-phosphate [cytosol] | several | - | manX [b1817] and manY [b1818] and manZ [b1819] and ptsH [b2415] and ptsI [b2416] | -
D-fructose transport via PEP:Pyr PTS (periplasm) | Phosphoenolpyruvate [cytosol] + D-Fructose [periplasm] => D-Fructose 1-phosphate [cytosol] + Pyruvate [cytosol] | several | - | fruA [b2167] and fruB [b2169] and ptsH [b2415] and ptsI [b2416] | -
L-fucose transport via proton symport (periplasm) | L-Fucose [periplasm] + H+ [periplasm] <=> L-Fucose [cytosol] + H+ [cytosol] | several | - | fucP [b2801] | -
Fumarate transport via proton symport (2 H) (periplasm) | Fumarate [periplasm] + 2 H+ [periplasm] => Fumarate [cytosol] + 2 H+ [cytosol] | several | - | dctA [b3528] | -
Fumarate transport via proton symport (3 H) (periplasm) | Fumarate [periplasm] + 3 H+ [periplasm] => Fumarate [cytosol] + 3 H+ [cytosol] | several | - | dcuA [b4138] or dcuB [b4123] or dcuC [b0621] | -
Sn-glycerol-3-phosphocholine transport via ABC system (periplasm) | H2O [cytosol] + ATP [cytosol] + Sn-Glycero-3-phosphocholine [periplasm] => Sn-Glycero-3-phosphocholine [cytosol] + ADP [cytosol] + Phosphate [cytosol] + H+ [cytosol] | several | - | ugpA [b3452] and ugpB [b3453] and ugpC [b3450] and ugpE [b3451] | -
Sn-glycerol-3-phosphoethanolamine transport via ABC system (periplasm) | H2O [cytosol] + ATP [cytosol] + Sn-Glycero-3-phosphoethanolamine [periplasm] => Sn-Glycero-3-phosphoethanolamine [cytosol] + H+ [cytosol] + ADP [cytosol] + Phosphate [cytosol] | several | - | ugpA [b3452] and ugpB [b3453] and ugpC [b3450] and ugpE [b3451] | -
Sn-glycerol-3-phosphoglycerol transport via ABC system (periplasm) | Glycerophosphoglycerol [periplasm] + ATP [cytosol] + H2O [cytosol] => Glycerophosphoglycerol [cytosol] + H+ [cytosol] + ADP [cytosol] + Phosphate [cytosol] | several | - | ugpA [b3452] and ugpB [b3453] and ugpC [b3450] and ugpE [b3451] | -
Sn-glycerol-3-phosphoethanolamine transport via ABC system (periplasm) | Sn-Glycero-3-phospho-1-inositol [periplasm] + H2O [cytosol] + ATP [cytosol] => Sn-Glycero-3-phospho-1-inositol [cytosol] + H+ [cytosol] + ADP [cytosol] + Phosphate [cytosol] | several | - | ugpA [b3452] and ugpB [b3453] and ugpC [b3450] and ugpE [b3451] | -
Sn-glycerol-3-phosphoserine transport via ABC system (periplasm) | H2O [cytosol] + ATP [cytosol] + Glycerophosphoserine [periplasm] => Glycerophosphoserine [cytosol] + H+ [cytosol] + ADP [cytosol] + Phosphate [cytosol] | several | - | ugpA [b3452] and ugpB [b3453] and ugpC [b3450] and ugpE [b3451] | -
Glucose-6-phosphate transport via phosphate antiport (periplasm) | D-Glucose 6-phosphate [periplasm] + 2 Phosphate [cytosol] => 2 Phosphate [periplasm] + D-Glucose 6-phosphate [cytosol] | several | - | uhpT [b3666] | -
L-galactonate transport via proton symport (periplasm) | L-Galactonate [periplasm] + H+ [periplasm] => L-Galactonate [cytosol] + H+ [cytosol] | several | - | lgoT [b4356] | -
D-galactonate transport via proton symport (periplasm) | D-Galactonate [periplasm] + H+ [periplasm] => D-Galactonate [cytosol] + H+ [cytosol] | several | - | dgoT [b3691] | -
D-galactarte transport via proton symport, reversible (periplasm) | D-Galactarate [periplasm] + H+ [periplasm] <=> H+ [cytosol] + D-Galactarate [cytosol] | several | - | gudP [b2789] or garP [b3127] | -
Galactitol transport via PEP:Pyr PTS (periplasm) | Phosphoenolpyruvate [cytosol] + Galactitol [periplasm] => Pyruvate [cytosol] + Galactitol 1-phosphate [cytosol] | several | - | gatA [b2094] and gatB [b2093] and gatC [b2092] and ptsH [b2415] and ptsI [b2416] | -
D-galacturonate transport via proton symport, reversible (periplasm) | H+ [periplasm] + D-Galacturonate [periplasm] <=> D-Galacturonate [cytosol] + H+ [cytosol] | several | - | exuT [b3093] | -
D-galactose transport via ABC system (periplasm) | H2O [cytosol] + ATP [cytosol] + D-Galactose [periplasm] => D-Galactose [cytosol] + H+ [cytosol] + ADP [cytosol] + Phosphate [cytosol] | several | 3.6.3.17 | (mglA [b2149] and mglB [b2150] and mglC [b2148]) or (yjfF [b4231] and ytfQ [b4227] and ytfR [b4485] and ytfT [b4230]) | -
D-galactose transport in via proton symport (periplasm) | D-Galactose [periplasm] + H+ [periplasm] => D-Galactose [cytosol] + H+ [cytosol] | several | - | galP [b2943] | -
D-Glucosamine 6-phosphate transport via phosphate antiport (periplasm) | D-Glucosamine 6-phosphate [periplasm] + 2 Phosphate [cytosol] => 2 Phosphate [periplasm] + D-Glucosamine 6-phosphate [cytosol] | several | - | uhpT [b3666] | -
D-glucosamine transport via PEP:Pyr PTS (periplasm) | Phosphoenolpyruvate [cytosol] + D-Glucosamine [periplasm] => Pyruvate [cytosol] + D-Glucosamine 6-phosphate [cytosol] | several | - | manX [b1817] and manY [b1818] and manZ [b1819] and ptsH [b2415] and ptsI [b2416] | -
D-gluconate transport via proton symport, reversible (periplasm) | D-Gluconate [periplasm] + H+ [periplasm] <=> D-Gluconate [cytosol] + H+ [cytosol] | several | - | gntP [b4321] or gntU [b4476] or gntT [b3415] or idnT [b4265] | -
D-glucarate transport via proton symport, reversible (periplasm) | D-Glucarate [periplasm] + H+ [periplasm] <=> D-Glucarate [cytosol] + H+ [cytosol] | several | - | garP [b3127] or gudP [b2789] | -
D-glucuronate transport via proton symport, reversible (periplasm) | H+ [periplasm] + D-Glucuronate [periplasm] <=> D-Glucuronate [cytosol] + H+ [cytosol] | several | - | kdgT [b3909] or exuT [b3093] | -
D-glucose transport via ABC system (periplasm) | H2O [cytosol] + ATP [cytosol] + D-Glucose [periplasm] => H+ [cytosol] + ADP [cytosol] + D-Glucose [cytosol] + Phosphate [cytosol] | several | 3.6.3.17 | mglA [b2149] and mglB [b2150] and mglC [b2148] | -
D-glucose transport via PEP:Pyr PTS (periplasm) | Phosphoenolpyruvate [cytosol] + D-Glucose [periplasm] => Pyruvate [cytosol] + D-Glucose 6-phosphate [cytosol] | several | - | (crr [b2417] and malX [b1621] and ptsH [b2415] and ptsI [b2416]) or (crr [b2417] and ptsG [b1101] and ptsH [b2415] and ptsI [b2416]) or (manX [b1817] and manY [b1818] and manZ [b1819] and ptsH [b2415] and ptsI [b2416]) | -
D-glucose transport in via proton symport (periplasm) | D-Glucose [periplasm] + H+ [periplasm] => D-Glucose [cytosol] + H+ [cytosol] | several | - | galP [b2943] | -
L-glutamine transport via ABC system (periplasm) | H2O [cytosol] + ATP [cytosol] + L-Glutamine [periplasm] => H+ [cytosol] + ADP [cytosol] + Phosphate [cytosol] + L-Glutamine [cytosol] | several | 3.6.3.21 | glnH [b0811] and glnP [b0810] and glnQ [b0809] | -
L-glutamate transport via ABC system (periplasm) | H2O [cytosol] + ATP [cytosol] + L-Glutamate [periplasm] => L-Glutamate [cytosol] + H+ [cytosol] + ADP [cytosol] + Phosphate [cytosol] | several | 3.6.3.21 | gltI [b0655] and gltJ [b0654] and gltK [b0653] and gltL [b0652] | -
4-aminobutyrate/glutamate antiport (periplasm) | L-Glutamate [periplasm] + 4-Aminobutanoate [cytosol] <=> L-Glutamate [cytosol] + 4-Aminobutanoate [periplasm] | several | - | gadC [b1492] | -
4-aminobutyrate transport in via proton symport (periplasm) | 4-Aminobutanoate [periplasm] + H+ [periplasm] => H+ [cytosol] + 4-Aminobutanoate [cytosol] | several | - | gabP [b2663] | -
L-glutamate transport via proton symport, reversible (periplasm) | L-Glutamate [periplasm] + H+ [periplasm] <=> L-Glutamate [cytosol] + H+ [cytosol] | several | - | gltP [b4077] | -
Na+/glutamate symport (periplasm) | Sodium [periplasm] + L-Glutamate [periplasm] => L-Glutamate [cytosol] + Sodium [cytosol] | several | - | gltS [b3653] | -
Glyceraldehyde facilitated diffusion (periplasm) | D-Glyceraldehyde [periplasm] <=> D-Glyceraldehyde [cytosol] | several | - | glpF [b3927] | -
Glycine betaine transport via ABC system (periplasm) | H2O [cytosol] + ATP [cytosol] + Glycine betaine [periplasm] => Glycine betaine [cytosol] + H+ [cytosol] + ADP [cytosol] + Phosphate [cytosol] | several | - | yehW [b2128] and yehX [b2129] and yehY [b2130] and osmF [b2131] | -
Glycine betaine transport via proton symport (periplasm) | H+ [periplasm] + Glycine betaine [periplasm] => Glycine betaine [cytosol] + H+ [cytosol] | several | - | yeaV [b1801] or proP [b4111] | -
Sn-Glycerol 2-phosphate transport via ABC system (periplasm) | H2O [cytosol] + ATP [cytosol] + Glycerol 2-phosphate [periplasm] => Glycerol 2-phosphate [cytosol] + ADP [cytosol] + H+ [cytosol] + Phosphate [cytosol] | several | - | ugpA [b3452] and ugpB [b3453] and ugpC [b3450] and ugpE [b3451] | -
Sn-Glycerol 3-phosphate transport via ABC system (periplasm) | ATP [cytosol] + H2O [cytosol] + Glycerol 3-phosphate [periplasm] => Glycerol 3-phosphate [cytosol] + H+ [cytosol] + ADP [cytosol] + Phosphate [cytosol] | several | 3.6.3.20 | ugpA [b3452] and ugpB [b3453] and ugpC [b3450] and ugpE [b3451] | -
Glycerol-3-phosphate : phosphate antiporter (periplasm) | Glycerol 3-phosphate [periplasm] + Phosphate [cytosol] => Phosphate [periplasm] + Glycerol 3-phosphate [cytosol] | several | - | glpT [b2240] | -
D-glycerate transport via proton symport, reversible (periplasm) | H+ [periplasm] + (R)-Glycerate [periplasm] <=> (R)-Glycerate [cytosol] + H+ [cytosol] | several | - | gudP [b2789] or garP [b3127] | -
Glycolate transport via proton symport, reversible (periplasm) | Glycolate [periplasm] + H+ [periplasm] <=> Glycolate [cytosol] + H+ [cytosol] | several | - | lldP [b3603] or glcA [b2975] | -
Glycolate transport via sodium symport (periplasm) | Glycolate [periplasm] + Sodium [periplasm] => Glycolate [cytosol] + Sodium [cytosol] | several | - | actP [b4067] | -
Glycerol transport via channel (periplasm) | Glycerol [cytosol] <=> Glycerol [periplasm] | several | - | glpF [b3927] (can also be spontaneous) | -
Glycine transport in via proton symport (periplasm) | H+ [periplasm] + Glycine [periplasm] => H+ [cytosol] + Glycine [cytosol] | several | - | cycA [b4208] or yeaV [b1801] | -
Glycine transport in via proton symport (periplasm) | H+ [periplasm] + Glycine [periplasm] <=> H+ [cytosol] + Glycine [cytosol] | several | - | - | -
Glycine transport in via sodium symport (periplasm) | Sodium [periplasm] + Glycine [periplasm] => Sodium [cytosol] + Glycine [cytosol] | several | - | yaaJ [b0007] | -
Guanosine transport in via proton symport (periplasm) | Guanosine [periplasm] + H+ [periplasm] => H+ [cytosol] + Guanosine [cytosol] | several | - | nupG [b2964] | -
Guanine transport in via proton symport (periplasm) | Guanine [periplasm] + H+ [periplasm] => Guanine [cytosol] + H+ [cytosol] | several | - | xanP [b3654] | -
Guanine transport via diffusion (periplasm) | Guanine [periplasm] <=> Guanine [cytosol] | several | - | - | -
H2O transport via diffusion (periplasm) | H2O [periplasm] <=> H2O [cytosol] | several | - | aqpZ [b0875] (can also be spontaneous) | -
H2s transport (periplasm) | Hydrogen sulfide [cytosol] => Hydrogen sulfide [periplasm] | several | - | none (spontaneous) | -
Hydrogen transport diffusion (periplasm) | H2 [periplasm] <=> H2 [cytosol] | several | - | none (spontaneous) | -
3-hydroxycinnamic acid transport via proton symport, reversible (periplasm) | 3-hydroxycinnamic acid [periplasm] + H+ [periplasm] <=> H+ [cytosol] + 3-hydroxycinnamic acid [cytosol] | several | - | mhpT [b0353] | -
Hexanoate transport via proton symport, reversible (periplasm) | Hexanoate (n-C6:0) [periplasm] + H+ [periplasm] <=> Hexanoate (n-C6:0) [cytosol] + H+ [cytosol] | several | - | atoE [b2223] | -
L-histidine transport via ABC system (periplasm) | H2O [cytosol] + ATP [cytosol] + L-Histidine [periplasm] => Phosphate [cytosol] + L-Histidine [cytosol] + H+ [cytosol] + ADP [cytosol] | several | 3.6.3.21 | hisJ [b2309] and hisM [b2307] and hisP [b2306] and hisQ [b2308] | -
L-histidine reversible transport via proton symport (periplasm) | L-Histidine [periplasm] + H+ [periplasm] <=> L-Histidine [cytosol] + H+ [cytosol] | several | - | aroP [b0112] | -
L-homoserineserine efflux via proton symport | L-Homoserine [cytosol] + H+ [periplasm] => L-Homoserine [periplasm] + H+ [cytosol] | several | - | rhtA [b0813] or rhtB [b3824] | -
3-(3-hydroxyphenyl)propionate transport via proton symport, reversible (periplasm) | H+ [periplasm] + 3-(3-hydroxy-phenyl)propionate [periplasm] <=> H+ [cytosol] + 3-(3-hydroxy-phenyl)propionate [cytosol] | several | - | mhpT [b0353] | -
Hypoxanthine transport (periplasm) | Hypoxanthine [periplasm] <=> Hypoxanthine [cytosol] | several | - | - | -
L-idonate transport via proton symport, reversible (periplasm) | L-Idonate [periplasm] + H+ [periplasm] <=> L-Idonate [cytosol] + H+ [cytosol] | several | 3.6.3 | idnT [b4265] | -
L-isoleucine transport via ABC system (periplasm) | H2O [cytosol] + L-Isoleucine [periplasm] + ATP [cytosol] => L-Isoleucine [cytosol] + H+ [cytosol] + ADP [cytosol] + Phosphate [cytosol] | several | - | livF [b3454] and livG [b3455] and livH [b3457] and livJ [b3460] and livM [b3456] | -
L-isoleucine reversible transport via proton symport (periplasm) | L-Isoleucine [periplasm] + H+ [periplasm] <=> L-Isoleucine [cytosol] + H+ [cytosol] | several | - | brnQ [b0401] | -